One subsystem of Path2Models BMID000000140818, a genome-scale metabolic model of Bacillus cereus (strain Q1): 21 reactions and 31 genes.
The model assigns no subsystems; reactions are grouped by the KEGG pathway of their KEGG reaction, so a group may be only a fragment of its pathway. Arrows are two-way because the pipeline did not curate directions.

1. alpha-D-Glucose 6-phosphate ketol-isomerase, EC 5.3.1.9
   beta-D-fructofuranose 6-phosphate(2-) ⇌ alpha-D-glucose 6-phosphate(2-)  (intracellular)
   Genes: BCQ_4720 or MetaCyc_GJ7M_4707_MONOMER

2. alpha-D-Glucose 1-phosphate 1,6-phosphomutase, EC 5.4.2.10, 5.4.2.2, 5.4.2.5, 5.4.2.6, 5.4.2.8
   alpha-D-glucose 6-phosphate(2-) ⇌ alpha-D-glucose 1-phosphate(2-)  (intracellular)
   Genes: BCQ_4741 or BCQ_5094 or MetaCyc_GJ7M_4728_MONOMER

3. UTP:alpha-D-glucose-1-phosphate uridylyltransferase, EC 2.7.7.9
   H(+) + diphosphate(3-) + UDP-D-glucose(2-) ⇌ H(+) + UTP (3-) + alpha-D-glucose 1-phosphate(2-)  (intracellular)
   Genes: BCQ_4740 or BCQ_5112 or MetaCyc_GJ7M_4727_MONOMER or MetaCyc_GJ7M_5099_MONOMER

4. CTP:alpha-D-glucose-1-phosphate cytidylyltransferase, EC 2.7.7.33
   H(+) + diphosphate(3-) + CDP-D-glucose(2-) ⇌ H(+) + CTP(3-) + alpha-D-glucose 1-phosphate(2-)  (intracellular)
   Genes: BCQ_3171 or MetaCyc_GJ7M_3158_MONOMER

5. ATP:alpha-D-glucose-1-phosphate adenylyltransferase, EC 2.7.7.27
   H(+) + ATP + alpha-D-glucose 1-phosphate(2-) ⇌ diphosphate(3-) + ADP-D-glucose  (intracellular)
   Genes: BCQ_4683 or BCQ_4684 or MetaCyc_GJ7M_4671_MONOMER or MetaCyc_GJ7M_4672_MONOMER

6. ADP-glucose:1,4-alpha-D-glucan 4-alpha-D-glucosyltransferase, EC 2.4.1.21
   linear maltodextrin + ADP ⇌ ADP-D-glucose + linear maltodextrin  (intracellular)
   Genes: BCQ_4682

7. 1,4-alpha-D-Glucan:1,4-alpha-D-glucan 6-alpha-D-(1,4-alpha-D-glucano)-transferase, EC 2.4.1.18
   linear maltodextrin ⇌ starch  (intracellular)
   Genes: BCQ_4685

8. 1,4-alpha-D-Glucan:orthophosphate alpha-D-glucosyltransferase, EC 2.4.1.1
   linear maltodextrin + alpha-D-glucose 1-phosphate(2-) ⇌ starch + phosphate  (intracellular)
   Genes: BCQ_4681

9. 1,4-alpha-D-Glucan glucohydrolase, EC 3.2.1.10, 3.2.1.3
   starch + H2O ⇌ starch + alpha-D-glucose  (intracellular)
   Genes: BCQ_3804

10. ATP:alpha-D-glucose 6-phosphotransferase, EC 2.7.1.1, 2.7.1.2
   H(+) + alpha-D-glucose 6-phosphate(2-) + ADP ⇌ ATP + alpha-D-glucose  (intracellular)
   Genes: BCQ_1991 or BCQ_4048

11. sucrose alpha-glucohydrolase, EC 3.2.1.20, 3.2.1.21, 3.2.1.22, 3.2.1.26, 3.2.1.48
   sucrose + H2O ⇌ beta-D-fructofuranose + alpha-D-glucose  (intracellular)
   Genes: BCQ_0445

12. maltose glucohydrolase, EC 3.2.1.20
   maltose + H2O ⇌ 2 alpha-D-glucose  (intracellular)
   Genes: BCQ_0445

13. Isomaltose 6-alpha-D-glucanohydrolase, EC 3.2.1.10, 3.2.1.21
   H2O + isomaltose ⇌ D-glucopyranose + alpha-D-glucose  (intracellular)
   Genes: BCQ_3804 or MetaCyc_GJ7M_3792_MONOMER

14. alpha-D-Glucose 6-phosphate phosphohydrolase, EC 3.1.3.9
   H2O + alpha-D-glucose 6-phosphate(2-) ⇌ phosphate + alpha-D-glucose  (intracellular)
   Genes: BCQ_1991 or BCQ_4048

15. alpha,alpha-Trehalose-6-phosphate phosphoglucohydrolase, EC 3.2.1.122, 3.2.1.93
   H2O + alpha,alpha-trehalose 6-phosphate(2-) ⇌ D-glucopyranose + beta-D-glucose 6-phosphate(2-)  (intracellular)
   Genes: BCQ_0700

16. 1,4-alpha-D-Glucan:1,4-alpha-D-glucan 4-alpha-D-glycosyltransferase, EC 2.4.1.25
   maltose ⇌ D-glucopyranose + linear maltodextrin  (intracellular)
   Genes: BCQ_0445

17. ATP:D-fructose 6-phosphotransferase, EC 2.7.1.1, 2.7.1.4
   H(+) + ADP + beta-D-fructofuranose 6-phosphate(2-) ⇌ beta-D-fructofuranose + ATP  (intracellular)
   Genes: MetaCyc_GJ7M_4036_MONOMER

18. UDP-glucose:NAD+ 6-oxidoreductase, EC 1.1.1.22
   H2O + UDP-D-glucose(2-) + 2 NAD(+) ⇌ 3 H(+) + 2 NADH(2-) + UDP-alpha-D-glucuronate(3-)  (intracellular)
   Genes: BCQ_5022 or MetaCyc_GJ7M_524_MONOMER or MetaCyc_GJ7M_5009_MONOMER

19. protein-Npi-phospho-L-histidine:sugar phosphotransferase, EC 2.7.1.69
   2 H(+) + Sucrose 6-phosphate + Protein histidine ⇌ sucrose + Protein N(pi)-phospho-L-histidine  (intracellular)
   Genes: BCQ_0910

20. R02780, EC 2.7.1.69
   2 H(+) + alpha,alpha-trehalose 6-phosphate(2-) + Protein histidine ⇌ alpha,alpha-trehalose + Protein N(pi)-phospho-L-histidine  (intracellular)
   Genes: BCQ_0699 or BCQ_5160

21. Protein-N(pai)-phosphohistidine:sugar N(pai)-phosphotransferase, EC 2.7.1.69
   2 H(+) + maltose 6'-phosphate(2-) + Protein histidine ⇌ maltose + Protein N(pi)-phospho-L-histidine  (intracellular)
   Genes: BCQ_5160

Subsystem: Starch and sucrose metabolism